seed:Glycolysis and Gluconeogenesis in Pseudomonas putida KT2440
Subsystem of Pseudomonas putida KT2440 (brsynth/rptools), a genome-scale metabolic model of Pseudomonas putida KT2440. It holds 9 reactions and 10 genes.

reaction | equation | compartment | EC | gene rule | PMID
R435A649E | 3-phospho-D-glycerate ⇌ 2-phospho-D-glycerate | cytoplasm | 5.4.2.1, 5.4.2.11, 5.4.2.12 | GPMI_PSEPK | -
RD3DAA704 | 2-phospho-D-glycerate ⇌ H2O + phosphoenolpyruvate | cytoplasm | 4.2.1.11 | ENO_PSEPK | -
RC978DBA | H(+) + ADP + phosphoenolpyruvate → pyruvate + ATP | cytoplasm | 2.7.1.40 | Q88EZ9_PSEPK or Q88N54_PSEPK | -
R269FD9C3 | H2O + pyruvate + ATP → 2 H(+) + AMP + phosphoenolpyruvate + phosphate | cytoplasm | 2.7.9.2 | Q88L53_PSEPK | -
R63B5848B | ATP + D-glucose → H(+) + D-glucopyranose 6-phosphate + ADP | cytoplasm | 2.7.1.1, 2.7.1.2 | Q88P42_PSEPK | -
RAFECFB27 | D-fructose 1,6-bisphosphate ⇌ D-glyceraldehyde 3-phosphate + dihydroxyacetone phosphate | cytoplasm | 4.1.2.13 | Q88D67_PSEPK | -
R95BAE1CE | H(+) + NADH + 3-phospho-D-glyceroyl phosphate ⇌ D-glyceraldehyde 3-phosphate + NAD(+) + phosphate | cytoplasm | 1.2.1.12, 1.2.1.59 | Q88P44_PSEPK | -
R9FED80B1 | D-glyceraldehyde 3-phosphate ⇌ dihydroxyacetone phosphate | cytoplasm | 5.3.1.1 | TPIS_PSEPK | -
RFDE90BF1 | 3-phospho-D-glycerate + ATP ⇌ 3-phospho-D-glyceroyl phosphate + ADP | cytoplasm | 2.7.2.3 | PGK_PSEPK | -

Genes: Q88L53_PSEPK, GPMI_PSEPK, Q88P42_PSEPK, Q88P44_PSEPK, TPIS_PSEPK, Q88D67_PSEPK, Q88EZ9_PSEPK, Q88N54_PSEPK, ENO_PSEPK, PGK_PSEPK